Naphthalene degradation in Companilactobacillus paralimentarius DSM 13238 = JCM 10415
Subsystem of Lactobacillus paralimentarius DSM 13238 = JCM 10415 (Tjmoutinho/Lactobacillus), a genome-scale metabolic model of Companilactobacillus paralimentarius DSM 13238 = JCM 10415. It holds 7 reactions and 7 genes.
The model file names no subsystems; reactions are grouped by the subsystem or pathway that their identifiers have in BiGG, VMH, KEGG or MetaCyc, so a group may be only a fragment of its pathway.

reaction | equation | compartment | EC | gene rule | PMID
rxn04723 | H2O + NAD + 3-Methylsalicylaldehyde <-> NADH + 2 H+ + 3-Methylsalicylate | cytosol | 1.2.1.- | 1122151_._3_._peg_._2030 | -
(2-naphthyl)methanol:NAD+ oxidoreductase | NAD + (2-Naphthyl)methanol <-> NADH + H+ + 2-Naphthaldehyde | cytosol | 1.1.1.1 | 1122151_._3_._peg_._1164 or 1122151_._3_._peg_._1446 or 1122151_._3_._peg_._1565 or 1122151_._3_._peg_._1817 or 1122151_._3_._peg_._2050 or 1122151_._3_._peg_._2051 | -
rxn04737 | H2O + NAD + 2-Naphthaldehyde <-> NADH + 2 H+ + 2-Naphthoic acid | cytosol | 1.2.1.- | 1122151_._3_._peg_._2030 | -
salicylaldehyde:NAD+ oxidoreductase | H2O + NAD + Salicylaldehyde <-> NADH + 2 H+ + SALC | cytosol | 1.2.1.-, 1.2.1.65 | 1122151_._3_._peg_._2030 | -
1-hydroxymethylnaphthalene:NAD+ oxidoreductase | NAD + 1-Naphthalenemethanol <-> NADH + H+ + 1-Naphthaldehyde | cytosol | 1.1.1.1 | 1122151_._3_._peg_._1164 or 1122151_._3_._peg_._1446 or 1122151_._3_._peg_._1565 or 1122151_._3_._peg_._1817 or 1122151_._3_._peg_._2050 or 1122151_._3_._peg_._2051 | -
rxn04727 | H2O + NAD + 1-Naphthaldehyde <-> NADH + 2 H+ + 1-Naphthoic acid | cytosol | 1.2.1.- | 1122151_._3_._peg_._2030 | -
rxn04744 | H2O + NAD + 4-Hydroxymethylsalicylaldehyde <-> NADH + 2 H+ + 4-Hydroxymethylsalicylate | cytosol | 1.2.1.- | 1122151_._3_._peg_._2030 | -